Lipids in an organism or community that the file does not name
Subsystem of rBioNetDB (TheMEMOLab/SalmonMicrobialGenomeAtlas_SMGA), a genome-scale metabolic model of an organism or community that the file does not name. It holds 4 reactions.
The model file names no subsystems; reactions are grouped by the subsystem or pathway that their identifiers have in BiGG, VMH, KEGG or MetaCyc, so a group may be only a fragment of its pathway.

1. Acyl CoA dehydrogenase  2 methylbutnoyl CoA (ACOAD20), EC 1.3.99.2
   O2 + 2 2-Methylbutanoyl-CoA -> 2 H2O + 2 Trans-2-Methylbut-2-enoyl-CoA  (cytosol)

2. Acyl-CoA dehydrogenase (hexadecanoyl-CoA) (ACOAD7)
   NAD+ + Palmitoyl-CoA (n-C16:0CoA) -> H+ + NADH + Trans-Hexadec-2-enoyl-CoA  (cytosol)

3. Di trans poly cis Decaprenyl diphosphateisopentenyl diphosphate undecaprenylcistransferase (IPDPUPT)
   7 Isopentenyl diphosphate + Trans,trans,cis-Geranylgeranyl diphosphate -> 7 Diphosphate + Undecaprenyl diphosphate  (cytosol)

4. B-ketoacyl synthetase (n-C14:0) (KAS2), EC 2.3.1.41
   12 NADPH + 17 H+ + Acetyl-CoA + 6 Malonyl CoA C24H33N7O19P3S -> 5 H2O + 12 NADP+ + 6 CO2 + Tetradecanoate (n-C14:0) + 7 CoA  (cytosol)